fatty acid alpha-oxidation I (plants) in an organism or community that the file does not name
Subsystem of C_beijerinckii_13821 (DriesClose/Validation-PaRMMoSaHN), a genome-scale metabolic model of an organism or community that the file does not name. It holds 23 reactions and 3 genes.

reaction | equation | compartment | EC | gene rule | PMID
rxn00196_c0: 2,5-dioxopentanoate:NADP+ 5-oxidoreductase | H2O + NADP + 2,5-Dioxopentanoate <=> 2 H+ + 2-Oxoglutarate + NADPH | cytosol | 1.2.1.3, 1.1.1.70 | EGBHEG_04120 or EGBHEG_26430 or EGBHEG_26450 | -
rxn00506_c0: Acetaldehyde:NAD+ oxidoreductase | H2O + NAD + Acetaldehyde => 2 H+ + NADH + Acetate | cytosol | 1.2.1.3, 1.1.1.70 | EGBHEG_04120 or EGBHEG_26430 or EGBHEG_26450 | -
rxn00653_c0: 3-aminopropanal:NAD+ oxidoreductase | 2 H+ + NADH + beta-Alanine <=> H2O + NAD + 3-Aminopropanal | cytosol | 1.2.1.3, 1.1.1.70 | EGBHEG_04120 or EGBHEG_26430 or EGBHEG_26450 | -
rxn01286_c0: D-Glyceraldehyde:NAD+ oxidoreductase | H2O + NAD + D-Glyceraldehyde => 2 H+ + NADH + Glycerate | cytosol | 1.2.1.3, 1.1.1.70 | EGBHEG_04120 or EGBHEG_26430 or EGBHEG_26450 | -
rxn01459_c0: 4-Aminobutyraldehyde:NAD+ oxidoreductase | H2O + NADP + 4-Aminobutanal => 2 H+ + NADPH + GABA | cytosol | 1.2.1.3, 1.1.1.70 | EGBHEG_04120 or EGBHEG_26430 or EGBHEG_26450 | -
rxn01851_c0: 4-aminobutanal:NAD+ 1-oxidoreductase | H2O + NAD + 4-Aminobutanal => 2 H+ + NADH + GABA | cytosol | 1.2.1.3, 1.1.1.70 | EGBHEG_04120 or EGBHEG_26430 or EGBHEG_26450 | -
rxn01937_c0: Indole-3-acetaldehyde:NAD+ oxidoreductase | H2O + NAD + Indoleacetaldehyde <=> 2 H+ + NADH + Indoleacetate | cytosol | 1.2.1.3, 1.1.1.70 | EGBHEG_04120 or EGBHEG_26430 or EGBHEG_26450 | -
rxn02106_c0: 2-Propyn-1-al:NAD+ oxidoreductase | H2O + NAD + 2-Propyn-1-al <=> 2 H+ + NADH + Propynoate | cytosol | 1.2.1.3, 1.1.1.70 | EGBHEG_04120 or EGBHEG_26430 or EGBHEG_26450 | -
rxn02122_c0: D-Glucuronolactone:NAD+ oxidoreductase | 2 H2O + NAD + Glucurone => 3 H+ + NADH + D-Glucarate | cytosol | 1.2.1.3, 1.1.1.70 | EGBHEG_04120 or EGBHEG_26430 or EGBHEG_26450 | -
rxn02350_c0: 4-Trimethylammoniobutanal:NAD+ 1-oxidoreductase | H2O + NAD + 4-Trimethylammoniobutanal <=> 2 H+ + NADH + gamma-butyrobetaine | cytosol | 1.2.1.3, 1.1.1.70 | EGBHEG_04120 or EGBHEG_26430 or EGBHEG_26450 | -
rxn02364_c0: 3,4-Dihydroxyphenylacetaldehyde:NAD+ oxidoreductase | H2O + NAD + Protocatechuatealdehyde <=> 2 H+ + NADH + Homoprotocatechuate | cytosol | 1.2.1.29 | EGBHEG_04120 or EGBHEG_26430 or EGBHEG_26450 | -
rxn02729_c0: (S)-Methylmalonate semialdehyde:NAD+ oxidoreductase | H2O + NAD + 3-Oxo-2-methylpropanoate <=> 2 H+ + NADH + Methylmalonate | cytosol | 1.2.1.3, 1.1.1.70 | EGBHEG_04120 or EGBHEG_26430 or EGBHEG_26450 | -
rxn02853_c0: Imidazole acetaldehyde:NAD+ oxidoreductase | H2O + NAD + Imidazole acetaldehyde <=> 2 H+ + NADH + 4-Imidazoleacetate | cytosol | 1.2.1.3, 1.1.1.70 | EGBHEG_04120 or EGBHEG_26430 or EGBHEG_26450 | -
rxn03106_c0: 3alpha,7alpha-Dihydroxy-5beta-cholestan-26-al:NAD+ oxidoreductase | H2O + NAD + 3alpha,7alpha-Dihydroxy-5beta-cholestan-26-al <=> 2 H+ + NADH + 3alpha,7alpha-Dihydroxy-5beta-cholestanate | cytosol | 1.2.1.3, 1.1.1.70 | EGBHEG_04120 or EGBHEG_26430 or EGBHEG_26450 | -
rxn03335_c0: 3,4-Dihydroxymandelaldehyde:NAD+ oxidoreductase | H2O + NAD + 3,4-Dihydroxymandelaldehyde <=> 2 H+ + NADH + Dihydroxymandelic acid | cytosol | 1.2.1.3, 1.1.1.70 | EGBHEG_04120 or EGBHEG_26430 or EGBHEG_26450 | -
rxn03343_c0: 3-Methoxy-4-hydroxyphenylglycolaldehyde:NAD+ oxidoreductase | H2O + NAD + 3-Methoxy-4-hydroxyphenylglycolaldehyde <=> 2 H+ + NADH + Vanillylmandelic acid | cytosol | 1.2.1.3, 1.1.1.70 | EGBHEG_04120 or EGBHEG_26430 or EGBHEG_26450 | -
rxn03354_c0: 5-Hydroxyindoleacetaldehyde:NAD+ oxidoreductase | H2O + NAD + 5-Hydroxyindoleacetaldehyde <=> 2 H+ + NADH + 5-Hydroxyindoleacetate | cytosol | 1.2.1.3, 1.1.1.70 | EGBHEG_04120 or EGBHEG_26430 or EGBHEG_26450 | -
rxn03423_c0: N4-Acetylaminobutanal:NAD+ oxidoreductase | H2O + NAD + N4-Acetylaminobutanal <=> 2 H+ + NADH + 4-Acetamidobutanoate | cytosol | 1.2.1.3, 1.1.1.70 | EGBHEG_04120 or EGBHEG_26430 or EGBHEG_26450 | -
rxn03598_c0: Chloroacetaldehyde:NAD+ oxidoreductase | H2O + NAD + 2-Chloroethanal <=> 2 H+ + NADH + Chloroacetic acid | cytosol | 1.2.1.3, 1.1.1.70 | EGBHEG_04120 or EGBHEG_26430 or EGBHEG_26450 | -
rxn04234_c0: Aldehyde:NAD+ oxidoreductase | H2O + NAD + Perillaldehyde <=> 2 H+ + NADH + Perillic acid | cytosol | 1.2.1.3, 1.1.1.70 | EGBHEG_04120 or EGBHEG_26430 or EGBHEG_26450 | -
rxn09975_c0: 1-octanal dehydrogenase (NAD+) | H2O + NAD + octanal <=> 2 H+ + NADH + octanoate | cytosol | 1.2.1.3, 1.1.1.70 | EGBHEG_04120 or EGBHEG_26430 or EGBHEG_26450 | -
rxn19124_c0: fatty aldehyde dehydrogenase | H2O + NAD + 1-Octanal <=> 2 H+ + NADH + octanoate | cytosol | 1.2.1.3, 1.1.1.70 | EGBHEG_04120 or EGBHEG_26430 or EGBHEG_26450 | -
rxn33160_c0: 3-Butyn-1-al:NAD+ oxidoreductase | H2O + NAD + 3-Butyn-1-al <=> 2 H+ + NADH + 3-Butynoate | cytosol | 1.2.1.3, 1.1.1.70 | EGBHEG_04120 or EGBHEG_26430 or EGBHEG_26450 | -

Genes: EGBHEG_04120, EGBHEG_26430, EGBHEG_26450